A KEGG organism pathway
Organism: Bacillus subtilis subsp. natto BEST195 (Prokaryotes > Bacteria > Bacilli > Bacillus)
The steps and any description are KEGG's general ones. This genome's genes are matched to them by orthology.

[Reactions]
- L-Asparagine => L-Aspartate. L-Asparagine + H2O <=> L-Aspartate + Ammonia (R00485, EC 3.5.1.1). Catalysed by L-asparaginase: yccC (BSNT_06585), ansA (BSNT_08780).
- 3-Cyano-L-alanine => gamma-Glutamyl-beta-cyanoalanine. 3-Cyano-L-alanine + L-Glutamate <=> gamma-Glutamyl-beta-cyanoalanine + H2O (R03970, EC 2.3.2.2). Catalysed by gamma-glutamyltranspeptidase / glutathione hydrolase: ggt (BSNT_08431), ywrD (BSNT_10254).
- 3-Aminopropiononitrile => gamma-Glutamyl-beta-aminopropiononitrile. 3-Aminopropiononitrile + L-Glutamate <=> gamma-Glutamyl-beta-aminopropiononitrile + H2O (R03971, EC 2.3.2.2). Catalysed by gamma-glutamyltranspeptidase / glutathione hydrolase: ggt, ywrD.
- Glycine <=> L-Serine. 5,10-Methylenetetrahydrofolate + Glycine + H2O <=> Tetrahydrofolate + L-Serine (R00945, EC 2.1.2.1). Catalysed by glycine hydroxymethyltransferase: glyA (BSNT_10344).

This pathway is Cyanoamino acid metabolism - Bacillus subtilis subsp. natto BEST195.
KEGG pathway bso00460
Class: Metabolism > Metabolism of other amino acids
